One subsystem of SRR9219865.asm1 (Gibbons-Lab/2021_microbiome_course_data), a genome-scale metabolic model of an organism or community that the file does not name: 9 reactions and 10 genes.
The model file names no subsystems; reactions are grouped by the subsystem or pathway that their identifiers have in BiGG, VMH, KEGG or MetaCyc, so a group may be only a fragment of its pathway.

reaction | equation | compartment | EC | gene rule | PMID
Anthranilate synthase 2 | Chorismate + Ammonium => Anthranilate + H2O + H+ + Pyruvate | cytosol | 4.1.3.27 | k141_1116_23 or k141_1543_7 or (k141_1116_23 and k141_1543_7) or (k141_1543_6 and k141_1543_7) | -
Prephenate transaminase | L-Glutamate + H+ + Prephenate <=> L-Arogenate + 2-Oxoglutarate | cytosol | - | k141_331_19 | -
L-Arogenate hydro-lyase | L-Arogenate => CO2 + H2O + L-Phenylalanine | cytosol | 4.2.1.51, 4.2.1.91 | k141_290_73 | -
Phenylalanine racemase | L-Phenylalanine <=> D-phenylalanine + 2 H+ | cytosol | - | - | -
HPH4CL | 4-Hydroxyphenylacetate + H+ => CO2 + 4-methylphenol | cytosol | - | k141_418_56 and k141_729_16 | -
Quinate dehydrogenase  pyrroloquinoline quinone | Pyrroloquinoline-quinone + Quinate <=> 3-Dehydroquinate + Reduced pyrroloquinoline-quinone | cytosol | 1.1.5.8, 1.1.99.25 | k141_1436_13 | -
Quinate dehydrogenase  NADP | NADP+ + Quinate <=> 3-Dehydroquinate + H+ + NADPH | cytosol | - | k141_939_45 | -
QSDH | Pyrroloquinoline-quinone + Shikimate <=> 3-Dehydroshikimate + Reduced pyrroloquinoline-quinone | cytosol | - | k141_1436_13 | -
SKDH_1 | 3-Dehydroshikimate + H+ + NADH => NAD+ + Shikimate | cytosol | - | k141_1383_4 | -

Genes: k141_1116_23, k141_1543_7, k141_1543_6, k141_331_19, k141_290_73, k141_418_56, k141_729_16, k141_1436_13, k141_939_45, k141_1383_4

Subsystem: Phenylalanine, tyrosine and tryptophan biosynthesis